blankName (saracardoso/Metabolic_Models): Estrogen metabolism
Organism: Homo sapiens
62 reactions and 71 genes.

1. MAR02029, EC 1.14.14.1
   2 H+ + O2 + testosterone => 19-hydroxytestosterone + H2O  (cytosol)
   Genes: CYP3A43 or CYP2D6 or CYP3A5 or CYP2C18 or CYP2E1 or CYP2J2 or CYP19A1 or CYP1B1 or CYP2C9 or CYP2C8 or CYP1A1 or CYP1A2 or CYP4B1 or CYP2U1 or CYP3A4 or CYP3A7 or CYP2C19 or CYP2S1 or CYP4F11 or CYP4Z1 or CYP4F12 or CYP4X1 or CYP4F8 or CYP2B6 or CYP2F1 or CYP2A13 or CYP2A7 or CYP2A6 or CYP3A7-CYP3A51P Closed in the default model.

2. MAR02030, EC 1.14.14.1
   19-hydroxytestosterone + 2 H+ + O2 => 19-oxo-testosterone + 2 H2O  (cytosol)
   Genes: CYP3A43 or CYP2D6 or CYP3A5 or CYP2C18 or CYP2E1 or CYP2J2 or CYP19A1 or CYP1B1 or CYP2C9 or CYP2C8 or CYP1A1 or CYP1A2 or CYP4B1 or CYP2U1 or CYP3A4 or CYP3A7 or CYP2C19 or CYP2S1 or CYP4F11 or CYP4Z1 or CYP4F12 or CYP4X1 or CYP4F8 or CYP2B6 or CYP2F1 or CYP2A13 or CYP2A7 or CYP2A6 or CYP3A7-CYP3A51P Closed in the default model.

3. MAR02031, EC 1.14.14.1
   19-oxo-testosterone + NADPH + O2 => estradiol-17beta + formate + H2O + NADP+  (cytosol)
   Genes: CYP3A43 or CYP2D6 or CYP3A5 or CYP2C18 or CYP2E1 or CYP2J2 or CYP19A1 or CYP1B1 or CYP2C9 or CYP2C8 or CYP1A1 or CYP1A2 or CYP4B1 or CYP2U1 or CYP3A4 or CYP3A7 or CYP2C19 or CYP2S1 or CYP4F11 or CYP4Z1 or CYP4F12 or CYP4X1 or CYP4F8 or CYP2B6 or CYP2F1 or CYP2A13 or CYP2A7 or CYP2A6 or CYP3A7-CYP3A51P Closed in the default model.

4. MAR02042, EC 1.14.14.1
   estradiol-17beta + H+ + NADPH + O2 => 2-hydroxyestradiol-17beta + H2O + NADP+  (cytosol)
   Genes: CYP3A43 or CYP2D6 or CYP3A5 or CYP2C18 or CYP2E1 or CYP2J2 or CYP19A1 or CYP1B1 or CYP2C9 or CYP2C8 or CYP1A1 or CYP1A2 or CYP4B1 or CYP2U1 or CYP3A4 or CYP3A7 or CYP2C19 or CYP2S1 or CYP4F11 or CYP4Z1 or CYP4F12 or CYP4X1 or CYP4F8 or CYP2B6 or CYP2F1 or CYP2A13 or CYP2A7 or CYP2A6
   Evidence: PMID 9380738

5. MAR02044, EC 2.1.1.6
   2-hydroxy-3-methoxy-17beta-estradiol + H+ + SAH <=> 2-hydroxyestradiol-17beta + SAM  (cytosol)
   Genes: COMT or LRRC51 or TOMT
   Evidence: PMID 9380738, 11559542, 9380738, 11559542, 11559542, 9380738, 9380738, 11559542

6. MAR02045, EC 2.1.1.6
   2-hydroxyestradiol-17beta + SAM <=> 2-methoxyestradiol-17beta + H+ + SAH  (cytosol)
   Genes: COMT or LRRC51 or TOMT
   Evidence: PMID 11559542

7. MAR02099, EC 1.11.1.7, 1.11.1.8, 1.11.2.2
   17beta-estradiol-2,3-semiquinone + 2 H2O <=> 2-hydroxyestradiol-17beta + H+ + H2O2  (cytosol)
   Genes: MPO or TPO or PRDX6 or EPX or LPO

8. MAR02046, EC 1.14.13.67
   estradiol-17beta + H+ + NADPH + O2 => 4-hydroxy-17beta-estradiol + H2O + NADP+  (cytosol)
   Genes: CYP3A4
   Evidence: PMID 1449532, 9380738, 9380738, 1449532, 1449532, 9380738, 9380738, 1449532

9. MAR02048, EC 2.1.1.6
   4-hydroxy-17beta-estradiol + SAM <=> 4-methoxy-17beta-estradiol + H+ + SAH  (cytosol)
   Genes: COMT or LRRC51 or TOMT
   Evidence: PMID 9380738, 11559542, 11559542, 11559542, 11559542, 9380738, 9380738, 9380738

10. MAR02088, EC 1.11.1.7, 1.11.1.8, 1.11.2.2
   17beta-estradiol-3,4-semiquinone + 2 H2O <=> 4-hydroxy-17beta-estradiol + H2O2  (cytosol)
   Genes: MPO or TPO or PRDX6 or EPX or LPO

11. MAR02032, EC 1.14.14.1
   4-androstene-3,17-dione + 2 H+ + O2 => 19-hydroxyandrostenedione + H2O  (cytosol)
   Genes: CYP3A43 or CYP2D6 or CYP3A5 or CYP2C18 or CYP2E1 or CYP2J2 or CYP19A1 or CYP1B1 or CYP2C9 or CYP2C8 or CYP1A1 or CYP1A2 or CYP4B1 or CYP2U1 or CYP3A4 or CYP3A7 or CYP2C19 or CYP2S1 or CYP4F11 or CYP4Z1 or CYP4F12 or CYP4X1 or CYP4F8 or CYP2B6 or CYP2F1 or CYP2A13 or CYP2A7 or CYP2A6 or CYP3A7-CYP3A51P Closed in the default model.

12. MAR02033, EC 1.14.14.1
   19-hydroxyandrostenedione + 2 H+ + O2 => 19-oxoandrostenedione + 2 H2O  (cytosol)
   Genes: CYP3A43 or CYP2D6 or CYP3A5 or CYP2C18 or CYP2E1 or CYP2J2 or CYP19A1 or CYP1B1 or CYP2C9 or CYP2C8 or CYP1A1 or CYP1A2 or CYP4B1 or CYP2U1 or CYP3A4 or CYP3A7 or CYP2C19 or CYP2S1 or CYP4F11 or CYP4Z1 or CYP4F12 or CYP4X1 or CYP4F8 or CYP2B6 or CYP2F1 or CYP2A13 or CYP2A7 or CYP2A6 or CYP3A7-CYP3A51P Closed in the default model.

13. MAR02034, EC 1.14.14.1
   19-oxoandrostenedione + NADPH + O2 => estrone + formate + H2O + NADP+  (cytosol)
   Genes: CYP3A43 or CYP2D6 or CYP3A5 or CYP2C18 or CYP2E1 or CYP2J2 or CYP19A1 or CYP1B1 or CYP2C9 or CYP2C8 or CYP1A1 or CYP1A2 or CYP4B1 or CYP2U1 or CYP3A4 or CYP3A7 or CYP2C19 or CYP2S1 or CYP4F11 or CYP4Z1 or CYP4F12 or CYP4X1 or CYP4F8 or CYP2B6 or CYP2F1 or CYP2A13 or CYP2A7 or CYP2A6 or CYP3A7-CYP3A51P Closed in the default model.

14. MAR02036, EC 1.1.1.62
   estrone + H+ + NADPH => estradiol-17beta + NADP+  (cytosol)
   Genes: HSD17B6 or HSD17B2 or HSD17B1 or HSD17B7 or HSD17B12 or HSD17B11 or HSD17B8
   Evidence: PMID 19027824 Closed in the default model.

15. MAR02037, EC 2.8.2.4
   estrone + PAPS => estrone 3-sulfate + H+ + PAP  (cytosol)
   Genes: SULT1E1 or SULT1A1 or SULT1A3 Closed in the default model.

16. MAR02038, EC 3.1.6.1, 3.1.6.2
   estrone 3-sulfate + H2O => estrone + H+ + sulfate  (cytosol)
   Genes: ARSD or STS or ARSL

17. MAR02049, EC 1.14.13.67
   estrone + H+ + NADPH + O2 => 4-hydroxyestrone + H2O + NADP+  (cytosol)
   Genes: CYP3A4
   Evidence: PMID 9380738, 1449532, 9380738, 9380738, 9380738, 1449532, 1449532, 1449532

18. MAR02052, EC 2.1.1.6
   4-hydroxyestrone + SAM <=> 4-methoxyestrone + H+ + SAH  (cytosol)
   Genes: COMT or LRRC51 or TOMT
   Evidence: PMID 9380738, 11559542, 11559542, 11559542, 9380738, 11559542, 9380738, 9380738

19. MAR02076, EC 1.11.1.7, 1.11.1.8, 1.11.2.2
   4-hydroxyestrone + H+ + H2O2 <=> estrone-3,4-semiquinone + 2 H2O  (cytosol)
   Genes: MPO or TPO or PRDX6 or EPX or LPO

20. MAR02079
   estrone-3,4-semiquinone + O2 => estrone-3,4-quinone + H+ + O2-  (cytosol)
   Evidence: PMID 9380738, 9380738, 9380738

21. MAR02083, EC 2.5.1.18
   4-hydroxyestrone-2-S-glutathione <=> estrone-3,4-quinone + GSH  (cytosol)
   Genes: MGST1 or GSTO2 or GSTP1 or MGST2 or GSTT2 or GSTZ1 or GSTT2B or GSTM1 or GSTM5 or GSTM3 or MGST3 or GSTO1 or HPGDS or GSTM4 or GSTA4 or GSTA3 or GSTA5 or GSTK1 or GSTM2 or GSTA1 or GSTA2
   Evidence: PMID 9380738, 12119004, 12119004, 12119004, 9380738, 12119004, 9380738, 9380738

22. MAR02068, EC 2.5.1.18
   2-hydroxyestrone-1-S-glutathione <=> estrone-2,3-quinone + GSH  (cytosol)
   Genes: MGST1 or GSTO2 or GSTP1 or MGST2 or GSTT2 or GSTZ1 or GSTT2B or GSTM1 or GSTM5 or GSTM3 or MGST3 or GSTO1 or HPGDS or GSTM4 or GSTA4 or GSTA3 or GSTA5 or GSTK1 or GSTM2 or GSTA1 or GSTA2
   Evidence: PMID 9380738, 12119004, 12119004, 12119004, 12119004, 9380738, 9380738, 9380738

23. MAR02072, EC 2.5.1.18
   2-hydroxyestrone-4-S-glutathione <=> estrone-2,3-quinone + GSH  (cytosol)
   Genes: MGST1 or GSTO2 or GSTP1 or MGST2 or GSTT2 or GSTZ1 or GSTT2B or GSTM1 or GSTM5 or GSTM3 or MGST3 or GSTO1 or HPGDS or GSTM4 or GSTA4 or GSTA3 or GSTA5 or GSTK1 or GSTM2 or GSTA1 or GSTA2
   Evidence: PMID 9380738

24. MAR02095, EC 2.5.1.18
   17beta-estradiol-3,4-quinone + GSH <=> 4-hydroxy-17beta-estradiol-2-S-glutathione  (cytosol)
   Genes: MGST1 or GSTO2 or GSTP1 or MGST2 or GSTT2 or GSTZ1 or GSTT2B or GSTM1 or GSTM5 or GSTM3 or MGST3 or GSTO1 or HPGDS or GSTM4 or GSTA4 or GSTA3 or GSTA5 or GSTK1 or GSTM2 or GSTA1 or GSTA2
   Evidence: PMID 12119004, 9380738, 9380738, 12119004, 9380738, 12119004, 9380738, 12119004

25. MAR02106, EC 2.5.1.18
   17beta-estradiol-2,3-quinone + GSH <=> 2-hydroxy-17beta-estradiol-4-S-glutathione  (cytosol)
   Genes: MGST1 or GSTO2 or GSTP1 or MGST2 or GSTT2 or GSTZ1 or GSTT2B or GSTM1 or GSTM5 or GSTM3 or MGST3 or GSTO1 or HPGDS or GSTM4 or GSTA4 or GSTA3 or GSTA5 or GSTK1 or GSTM2 or GSTA1 or GSTA2
   Evidence: PMID 9705753

26. MAR02110, EC 2.5.1.18
   17beta-estradiol-2,3-quinone + GSH <=> 2-hydroxy-17beta-estradiol-1-S-glutathione  (cytosol)
   Genes: MGST1 or GSTO2 or GSTP1 or MGST2 or GSTT2 or GSTZ1 or GSTT2B or GSTM1 or GSTM5 or GSTM3 or MGST3 or GSTO1 or HPGDS or GSTM4 or GSTA4 or GSTA3 or GSTA5 or GSTK1 or GSTM2 or GSTA1 or GSTA2
   Evidence: PMID 9380738

27. MAR02053, EC 1.14.14.1
   estrone + H+ + NADPH + O2 => 16alpha-hydroxyestrone + H2O + NADP+  (cytosol)
   Genes: CYP3A43 or CYP2D6 or CYP3A5 or CYP2C18 or CYP2E1 or CYP2J2 or CYP19A1 or CYP1B1 or CYP2C9 or CYP2C8 or CYP1A1 or CYP1A2 or CYP4B1 or CYP2U1 or CYP3A4 or CYP3A7 or CYP2C19 or CYP2S1 or CYP4F11 or CYP4Z1 or CYP4F12 or CYP4X1 or CYP4F8 or CYP2B6 or CYP2F1 or CYP2A13 or CYP2A7 or CYP2A6
   Evidence: PMID 12038704, 10337002

28. MAR02055, EC 1.14.13.67
   estrone + H+ + NADPH + O2 => 2-hydroxyestrone + H2O + NADP+  (cytosol)
   Genes: CYP3A4
   Evidence: PMID 9380738, 1449532, 9380738, 1449532, 9380738, 1449532, 9380738, 1449532

29. MAR02058, EC 2.1.1.6
   2-hydroxyestrone + SAM <=> 2-methoxyestrone + H+ + SAH  (cytosol)
   Genes: COMT or LRRC51 or TOMT
   Evidence: PMID 11559542, 9380738, 11559542, 9380738, 9380738, 11559542, 11559542, 9380738

30. MAR02060, EC 2.1.1.6
   2-hydroxy-3-methoxyestrone + H+ + SAH <=> 2-hydroxyestrone + SAM  (cytosol)
   Genes: COMT or LRRC51 or TOMT
   Evidence: PMID 9380738, 9380738, 11559542, 11559542, 9380738, 9380738, 11559542, 11559542

31. MAR02061, EC 1.11.1.7, 1.11.1.8, 1.11.2.2
   2-hydroxyestrone + H+ + H2O2 <=> estrone-2,3-semiquinone + 2 H2O  (cytosol)
   Genes: MPO or TPO or PRDX6 or EPX or LPO

32. MAR02064
   estrone-2,3-semiquinone + O2 => estrone-2,3-quinone + H+ + O2-  (cytosol)
   Evidence: PMID 9380738, 9380738, 9380738

33. MAR02043, EC 1.14.14.1
   estradiol-17beta + H+ + NADPH + O2 => 2-hydroxyestradiol-17beta + H2O + NADP+  (endoplasmic reticulum)
   Genes: CYP3A43 or CYP2D6 or CYP3A5 or CYP2C18 or CYP2E1 or CYP2J2 or CYP19A1 or CYP1B1 or CYP2C9 or CYP2C8 or CYP1A1 or CYP1A2 or CYP4B1 or CYP2U1 or CYP3A4 or CYP3A7 or CYP2C19 or CYP2S1 or CYP4F11 or CYP4Z1 or CYP4F12 or CYP4X1 or CYP4F8 or CYP2B6 or CYP2F1 or CYP2A13 or CYP2A7 or CYP2A6
   Evidence: PMID 9380738

34. MAR02047, EC 1.14.13.67
   estradiol-17beta + H+ + NADPH + O2 => 4-hydroxy-17beta-estradiol + H2O + NADP+  (endoplasmic reticulum)
   Genes: CYP3A4
   Evidence: PMID 1449532, 9380738, 9380738, 1449532, 1449532, 9380738, 9380738, 1449532 Closed in the default model.

35. MAR02051, EC 1.14.13.67
   estrone + H+ + NADPH + O2 => 4-hydroxyestrone + H2O + NADP+  (endoplasmic reticulum)
   Genes: CYP3A4
   Evidence: PMID 9380738, 1449532, 9380738, 9380738, 9380738, 1449532, 1449532, 1449532

36. MAR02078, EC 1.11.1.7, 1.11.1.8, 1.11.2.2
   4-hydroxyestrone + H+ + H2O2 <=> estrone-3,4-semiquinone + 2 H2O  (endoplasmic reticulum)
   Genes: MPO or TPO or PRDX6 or EPX or LPO

37. MAR02054, EC 1.14.14.1
   estrone + H+ + NADPH + O2 => 16alpha-hydroxyestrone + H2O + NADP+  (endoplasmic reticulum)
   Genes: CYP3A43 or CYP2D6 or CYP3A5 or CYP2C18 or CYP2E1 or CYP2J2 or CYP19A1 or CYP1B1 or CYP2C9 or CYP2C8 or CYP1A1 or CYP1A2 or CYP4B1 or CYP2U1 or CYP3A4 or CYP3A7 or CYP2C19 or CYP2S1 or CYP4F11 or CYP4Z1 or CYP4F12 or CYP4X1 or CYP4F8 or CYP2B6 or CYP2F1 or CYP2A13 or CYP2A7 or CYP2A6
   Evidence: PMID 12038704, 10337002

38. MAR02057, EC 1.14.13.67
   estrone + H+ + NADPH + O2 => 2-hydroxyestrone + H2O + NADP+  (endoplasmic reticulum)
   Genes: CYP3A4
   Evidence: PMID 9380738, 1449532, 9380738, 1449532, 9380738, 1449532, 9380738, 1449532

39. MAR02059, EC 2.1.1.6
   2-hydroxyestrone + SAM <=> 2-methoxyestrone + H+ + SAH  (endoplasmic reticulum)
   Genes: COMT or LRRC51 or TOMT
   Evidence: PMID 11559542, 9380738, 11559542, 9380738, 9380738, 11559542, 11559542, 9380738

40. MAR02063, EC 1.11.1.7, 1.11.1.8, 1.11.2.2
   2-hydroxyestrone + H+ + H2O2 <=> estrone-2,3-semiquinone + 2 H2O  (endoplasmic reticulum)
   Genes: MPO or TPO or PRDX6 or EPX or LPO

41. MAR02069, EC 2.5.1.18
   2-hydroxyestrone-1-S-glutathione <=> estrone-2,3-quinone + GSH  (mitochondria)
   Genes: MGST1 or GSTO2 or GSTP1 or MGST2 or GSTT2 or GSTZ1 or GSTT2B or GSTM1 or GSTM5 or GSTM3 or MGST3 or GSTO1 or HPGDS or GSTM4 or GSTA4 or GSTA3 or GSTA5 or GSTK1 or GSTM2 or GSTA1 or GSTA2
   Evidence: PMID 9380738, 12119004, 12119004, 12119004, 12119004, 9380738, 9380738, 9380738

42. MAR02073, EC 2.5.1.18
   2-hydroxyestrone-4-S-glutathione <=> estrone-2,3-quinone + GSH  (mitochondria)
   Genes: MGST1 or GSTO2 or GSTP1 or MGST2 or GSTT2 or GSTZ1 or GSTT2B or GSTM1 or GSTM5 or GSTM3 or MGST3 or GSTO1 or HPGDS or GSTM4 or GSTA4 or GSTA3 or GSTA5 or GSTK1 or GSTM2 or GSTA1 or GSTA2
   Evidence: PMID 9380738

43. MAR02084, EC 2.5.1.18
   4-hydroxyestrone-2-S-glutathione <=> estrone-3,4-quinone + GSH  (mitochondria)
   Genes: MGST1 or GSTO2 or GSTP1 or MGST2 or GSTT2 or GSTZ1 or GSTT2B or GSTM1 or GSTM5 or GSTM3 or MGST3 or GSTO1 or HPGDS or GSTM4 or GSTA4 or GSTA3 or GSTA5 or GSTK1 or GSTM2 or GSTA1 or GSTA2
   Evidence: PMID 9380738, 12119004, 12119004, 12119004, 9380738, 12119004, 9380738, 9380738

44. MAR02096, EC 2.5.1.18
   17beta-estradiol-3,4-quinone + GSH <=> 4-hydroxy-17beta-estradiol-2-S-glutathione  (mitochondria)
   Genes: MGST1 or GSTO2 or GSTP1 or MGST2 or GSTT2 or GSTZ1 or GSTT2B or GSTM1 or GSTM5 or GSTM3 or MGST3 or GSTO1 or HPGDS or GSTM4 or GSTA4 or GSTA3 or GSTA5 or GSTK1 or GSTM2 or GSTA1 or GSTA2
   Evidence: PMID 12119004, 9380738, 9380738, 12119004, 9380738, 12119004, 9380738, 12119004

45. MAR02107, EC 2.5.1.18
   17beta-estradiol-2,3-quinone + GSH <=> 2-hydroxy-17beta-estradiol-4-S-glutathione  (mitochondria)
   Genes: MGST1 or GSTO2 or GSTP1 or MGST2 or GSTT2 or GSTZ1 or GSTT2B or GSTM1 or GSTM5 or GSTM3 or MGST3 or GSTO1 or HPGDS or GSTM4 or GSTA4 or GSTA3 or GSTA5 or GSTK1 or GSTM2 or GSTA1 or GSTA2
   Evidence: PMID 9705753

46. MAR02111, EC 2.5.1.18
   17beta-estradiol-2,3-quinone + GSH <=> 2-hydroxy-17beta-estradiol-1-S-glutathione  (mitochondria)
   Genes: MGST1 or GSTO2 or GSTP1 or MGST2 or GSTT2 or GSTZ1 or GSTT2B or GSTM1 or GSTM5 or GSTM3 or MGST3 or GSTO1 or HPGDS or GSTM4 or GSTA4 or GSTA3 or GSTA5 or GSTK1 or GSTM2 or GSTA1 or GSTA2
   Evidence: PMID 9380738

47. MAR02070, EC 2.5.1.18
   2-hydroxyestrone-1-S-glutathione <=> estrone-2,3-quinone + GSH  (endoplasmic reticulum)
   Genes: MGST1 or GSTO2 or GSTP1 or MGST2 or GSTT2 or GSTZ1 or GSTT2B or GSTM1 or GSTM5 or GSTM3 or MGST3 or GSTO1 or HPGDS or GSTM4 or GSTA4 or GSTA3 or GSTA5 or GSTK1 or GSTM2 or GSTA1 or GSTA2
   Evidence: PMID 9380738, 12119004, 12119004, 12119004, 12119004, 9380738, 9380738, 9380738

48. MAR02074, EC 2.5.1.18
   2-hydroxyestrone-4-S-glutathione <=> estrone-2,3-quinone + GSH  (endoplasmic reticulum)
   Genes: MGST1 or GSTO2 or GSTP1 or MGST2 or GSTT2 or GSTZ1 or GSTT2B or GSTM1 or GSTM5 or GSTM3 or MGST3 or GSTO1 or HPGDS or GSTM4 or GSTA4 or GSTA3 or GSTA5 or GSTK1 or GSTM2 or GSTA1 or GSTA2
   Evidence: PMID 9380738

49. MAR02085, EC 2.5.1.18
   4-hydroxyestrone-2-S-glutathione <=> estrone-3,4-quinone + GSH  (endoplasmic reticulum)
   Genes: MGST1 or GSTO2 or GSTP1 or MGST2 or GSTT2 or GSTZ1 or GSTT2B or GSTM1 or GSTM5 or GSTM3 or MGST3 or GSTO1 or HPGDS or GSTM4 or GSTA4 or GSTA3 or GSTA5 or GSTK1 or GSTM2 or GSTA1 or GSTA2
   Evidence: PMID 9380738, 12119004, 12119004, 12119004, 9380738, 12119004, 9380738, 9380738

50. MAR02097, EC 2.5.1.18
   17beta-estradiol-3,4-quinone + GSH <=> 4-hydroxy-17beta-estradiol-2-S-glutathione  (endoplasmic reticulum)
   Genes: MGST1 or GSTO2 or GSTP1 or MGST2 or GSTT2 or GSTZ1 or GSTT2B or GSTM1 or GSTM5 or GSTM3 or MGST3 or GSTO1 or HPGDS or GSTM4 or GSTA4 or GSTA3 or GSTA5 or GSTK1 or GSTM2 or GSTA1 or GSTA2
   Evidence: PMID 12119004, 9380738, 9380738, 12119004, 9380738, 12119004, 9380738, 12119004

51. MAR02108, EC 2.5.1.18
   17beta-estradiol-2,3-quinone + GSH <=> 2-hydroxy-17beta-estradiol-4-S-glutathione  (endoplasmic reticulum)
   Genes: MGST1 or GSTO2 or GSTP1 or MGST2 or GSTT2 or GSTZ1 or GSTT2B or GSTM1 or GSTM5 or GSTM3 or MGST3 or GSTO1 or HPGDS or GSTM4 or GSTA4 or GSTA3 or GSTA5 or GSTK1 or GSTM2 or GSTA1 or GSTA2
   Evidence: PMID 9705753

52. MAR02112, EC 2.5.1.18
   17beta-estradiol-2,3-quinone + GSH <=> 2-hydroxy-17beta-estradiol-1-S-glutathione  (endoplasmic reticulum)
   Genes: MGST1 or GSTO2 or GSTP1 or MGST2 or GSTT2 or GSTZ1 or GSTT2B or GSTM1 or GSTM5 or GSTM3 or MGST3 or GSTO1 or HPGDS or GSTM4 or GSTA4 or GSTA3 or GSTA5 or GSTK1 or GSTM2 or GSTA1 or GSTA2
   Evidence: PMID 9380738

53. MAR02071, EC 2.5.1.18
   2-hydroxyestrone-1-S-glutathione <=> estrone-2,3-quinone + GSH  (peroxisome)
   Genes: MGST1 or GSTO2 or GSTP1 or MGST2 or GSTT2 or GSTZ1 or GSTT2B or GSTM1 or GSTM5 or GSTM3 or MGST3 or GSTO1 or HPGDS or GSTM4 or GSTA4 or GSTA3 or GSTA5 or GSTK1 or GSTM2 or GSTA1 or GSTA2
   Evidence: PMID 9380738, 12119004, 12119004, 12119004, 12119004, 9380738, 9380738, 9380738

54. MAR02075, EC 2.5.1.18
   2-hydroxyestrone-4-S-glutathione <=> estrone-2,3-quinone + GSH  (peroxisome)
   Genes: MGST1 or GSTO2 or GSTP1 or MGST2 or GSTT2 or GSTZ1 or GSTT2B or GSTM1 or GSTM5 or GSTM3 or MGST3 or GSTO1 or HPGDS or GSTM4 or GSTA4 or GSTA3 or GSTA5 or GSTK1 or GSTM2 or GSTA1 or GSTA2
   Evidence: PMID 9380738

55. MAR02086, EC 2.5.1.18
   4-hydroxyestrone-2-S-glutathione <=> estrone-3,4-quinone + GSH  (peroxisome)
   Genes: MGST1 or GSTO2 or GSTP1 or MGST2 or GSTT2 or GSTZ1 or GSTT2B or GSTM1 or GSTM5 or GSTM3 or MGST3 or GSTO1 or HPGDS or GSTM4 or GSTA4 or GSTA3 or GSTA5 or GSTK1 or GSTM2 or GSTA1 or GSTA2
   Evidence: PMID 9380738, 12119004, 12119004, 12119004, 9380738, 12119004, 9380738, 9380738

56. MAR02098, EC 2.5.1.18
   17beta-estradiol-3,4-quinone + GSH <=> 4-hydroxy-17beta-estradiol-2-S-glutathione  (peroxisome)
   Genes: MGST1 or GSTO2 or GSTP1 or MGST2 or GSTT2 or GSTZ1 or GSTT2B or GSTM1 or GSTM5 or GSTM3 or MGST3 or GSTO1 or HPGDS or GSTM4 or GSTA4 or GSTA3 or GSTA5 or GSTK1 or GSTM2 or GSTA1 or GSTA2
   Evidence: PMID 12119004, 9380738, 9380738, 12119004, 9380738, 12119004, 9380738, 12119004

57. MAR02109, EC 2.5.1.18
   17beta-estradiol-2,3-quinone + GSH <=> 2-hydroxy-17beta-estradiol-4-S-glutathione  (peroxisome)
   Genes: MGST1 or GSTO2 or GSTP1 or MGST2 or GSTT2 or GSTZ1 or GSTT2B or GSTM1 or GSTM5 or GSTM3 or MGST3 or GSTO1 or HPGDS or GSTM4 or GSTA4 or GSTA3 or GSTA5 or GSTK1 or GSTM2 or GSTA1 or GSTA2
   Evidence: PMID 9705753

58. MAR02113, EC 2.5.1.18
   17beta-estradiol-2,3-quinone + GSH <=> 2-hydroxy-17beta-estradiol-1-S-glutathione  (peroxisome)
   Genes: MGST1 or GSTO2 or GSTP1 or MGST2 or GSTT2 or GSTZ1 or GSTT2B or GSTM1 or GSTM5 or GSTM3 or MGST3 or GSTO1 or HPGDS or GSTM4 or GSTA4 or GSTA3 or GSTA5 or GSTK1 or GSTM2 or GSTA1 or GSTA2
   Evidence: PMID 9380738

59. MAR02089, EC 1.11.1.7, 1.11.1.8, 1.11.2.2
   17beta-estradiol-3,4-semiquinone + 2 H2O => 4-hydroxy-17beta-estradiol + H2O2  (lysosome)
   Genes: MPO or TPO or PRDX6 or EPX or LPO Closed in the default model.

60. MAR02091
   17beta-estradiol-3,4-semiquinone + O2 => 17beta-estradiol-3,4-quinone + O2-  (cytosol)
   Evidence: PMID 9380738, 9380738, 9380738

61. MAR02100, EC 1.11.1.7, 1.11.1.8, 1.11.2.2
   17beta-estradiol-2,3-semiquinone + 2 H2O <=> 2-hydroxyestradiol-17beta + H+ + H2O2  (lysosome)
   Genes: MPO or TPO or PRDX6 or EPX or LPO

62. MAR02102
   17beta-estradiol-2,3-semiquinone + O2 => 17beta-estradiol-2,3-quinone + H+ + O2-  (cytosol)
   Evidence: PMID 9380738, 9380738, 9380738

Genes: CYP3A43, CYP2D6, CYP3A5, CYP2C18, CYP2E1, CYP2J2, CYP19A1, CYP1B1, CYP2C9, CYP2C8, CYP1A1, CYP1A2, CYP4B1, CYP2U1, CYP3A4, CYP3A7, CYP2C19, CYP2S1, CYP4F11, CYP4Z1, CYP4F12, CYP4X1, CYP4F8, CYP2B6, CYP2F1, CYP2A13, CYP2A7, CYP2A6, CYP3A7-CYP3A51P, HSD17B6, HSD17B2, HSD17B1, HSD17B7, HSD17B12, HSD17B11, HSD17B8, SULT1E1, SULT1A1, SULT1A3, ARSD, STS, ARSL, COMT, LRRC51, TOMT, MPO, TPO, PRDX6, EPX, LPO, MGST1, GSTO2, GSTP1, MGST2, GSTT2, GSTZ1, GSTT2B, GSTM1, GSTM5, GSTM3, MGST3, GSTO1, HPGDS, GSTM4, GSTA4, GSTA3, GSTA5, GSTK1, GSTM2, GSTA1, GSTA2